A KEGG organism pathway
Organism: Pyramidobacter piscolens (Prokaryotes > Bacteria > Synergistota > Pyramidobacter) (part 3 of 4)
Projected from a reference pathway through KEGG orthologs, so not all of it need apply to this organism.

Reaction sequence 39 (genes listed for only part of it):
2. ADP-5-ethyl-4-methylthiazole-2-carboxylate <=> 2-(2-Carboxy-4-methylthiazol-5-yl)ethyl phosphate. Reaction R10711. No gene is listed for this step.
3. New starting compound: Aminoimidazole ribotide <=> 4-Amino-2-methyl-5-(phosphooxymethyl)pyrimidine. Aminoimidazole ribotide + S-Adenosyl-L-methionine <=> 4-Amino-2-methyl-5-(phosphooxymethyl)pyrimidine + 5'-Deoxyadenosine + L-Methionine + Formate + CO (R03472, EC 4.1.99.17). Catalysed by phosphomethylpyrimidine synthase: thiC (CE91St28_22880).
4. 4-Amino-2-methyl-5-(phosphooxymethyl)pyrimidine <=> 4-Amino-5-hydroxymethyl-2-methylpyrimidine diphosphate. Reaction R04509 (thiK), as in step 3 of reaction sequence 13.
5. 4-Amino-5-hydroxymethyl-2-methylpyrimidine diphosphate + 2-(2-Carboxy-4-methylthiazol-5-yl)ethyl phosphate <=> Thiamin monophosphate. 4-Amino-5-hydroxymethyl-2-methylpyrimidine diphosphate + 2-(2-Carboxy-4-methylthiazol-5-yl)ethyl phosphate <=> Thiamin monophosphate + Diphosphate + CO2 (R10712, EC 2.5.1.3). Catalysed by thiamine-phosphate pyrophosphorylase: thiE2.
6. Thiamin monophosphate <=> Thiamin diphosphate. Reaction R00617. No gene is listed for this step.

Reaction sequence 40 (genes listed for only part of it):
1. 3-Phospho-D-glycerate <=> 3-Phosphonooxypyruvate. 3-Phospho-D-glycerate + NAD+ <=> 3-Phosphonooxypyruvate + NADH + H+ (R01513, EC 1.1.1.95). Catalysed by D-3-phosphoglycerate dehydrogenase / 2-oxoglutarate reductase: CE91St28_15770.
2. 3-Phosphonooxypyruvate <=> O-Phospho-L-serine. Reaction R04173. No gene is listed for this step.
3. O-Phospho-L-serine <=> L-Serine. O-Phospho-L-serine + H2O <=> L-Serine + Orthophosphate (R00582, EC 3.1.3.3). Catalysed by phosphoserine phosphatase: CE91St28_13020.

Reaction sequence 41 (genes listed for only part of it):
1. L-Methionine <=> S-Adenosyl-L-methionine. Orthophosphate + Diphosphate + S-Adenosyl-L-methionine <=> ATP + L-Methionine + H2O (R00177, EC 2.5.1.6). Catalysed by S-adenosylmethionine synthetase: metK (CE91St28_15260).
2. S-Adenosyl-L-methionine <=> S-Adenosyl-L-homocysteine. Reaction R04858. No gene is listed for this step.
3. S-Adenosyl-L-homocysteine <=> L-Homocysteine. S-Adenosyl-L-homocysteine + H2O <=> Adenosine + L-Homocysteine (R00192, EC 3.13.2.1). Catalysed by adenosylhomocysteinase: CE91St28_08850.
4. L-Serine + L-Homocysteine <=> L-Cystathionine. Reaction R01290. No gene is listed for this step.

Reaction sequence 42 (genes listed for only part of it):
1. Propanoyl-CoA <=> (S)-Methylmalonyl-CoA. Reaction R01859. No gene is listed for this step.
2. (S)-Methylmalonyl-CoA <=> (R)-Methylmalonyl-CoA. (R)-Methylmalonyl-CoA <=> (S)-Methylmalonyl-CoA (R02765, EC 5.1.99.1). Catalysed by methylmalonyl-CoA/ethylmalonyl-CoA epimerase: CE91St28_17860.
3. (R)-Methylmalonyl-CoA <=> Succinyl-CoA (R00833, EC 5.4.99.2). Catalysed by methylmalonyl-CoA mutase: CE91St28_02120, CE91St28_02130.

Reaction sequence 43:
1. Starch <=> D-Glucose 1-phosphate. Starch + Orthophosphate <=> Amylose + D-Glucose 1-phosphate (R02111, EC 2.4.1.1). Catalysed by glycogen phosphorylase/synthase: CE91St28_05140.
2. D-Glucose 1-phosphate <=> D-Glucose 6-phosphate (R08639, EC 5.4.2.2). Catalysed by phosphoglucomutase: pgm (CE91St28_08220); phosphomannomutase / phosphoglucomutase: CE91St28_18600.

Reaction sequence 44 (genes listed for only part of it):
1. D-Glucose 1-phosphate <=> dTDP-glucose. dTTP + D-Glucose 1-phosphate <=> Diphosphate + dTDP-glucose (R02328, EC 2.7.7.24). Catalysed by glucose-1-phosphate thymidylyltransferase: rmlA_1 (CE91St28_07830), rmlA_2 (CE91St28_08580).
2. dTDP-glucose <=> dTDP-4-oxo-6-deoxy-D-glucose. dTDP-glucose <=> dTDP-4-oxo-6-deoxy-D-glucose + H2O (R06513, EC 4.2.1.46). Catalysed by dTDP-glucose 4,6-dehydratase: CE91St28_08590.
3. dTDP-4-oxo-6-deoxy-D-glucose <=> dTDP-4-dehydro-beta-L-rhamnose. Reaction R06514. No gene is listed for this step.
4. dTDP-4-dehydro-beta-L-rhamnose <=> dTDP-L-rhamnose. Reaction R02777. No gene is listed for this step.

Reaction sequence 45 (genes listed for only part of it):
1. GMP <=> Guanosine. GMP + H2O <=> Guanosine + Orthophosphate (R01227, EC 3.1.3.5). Catalysed by 5'-nucleotidase / UDP-sugar diphosphatase: CE91St28_09520.
2. Guanosine <=> Guanine. Guanosine + Orthophosphate <=> Guanine + alpha-D-Ribose 1-phosphate (R02147, EC 2.4.2.1). Catalysed by purine-nucleoside phosphorylase: CE91St28_08980; purine-nucleoside/S-methyl-5'-thioadenosine phosphorylase / adenosine deaminase: CE91St28_13350.
3. Guanine <=> Xanthine. Reaction R01676. No gene is listed for this step.
4. Xanthine <=> Urate. Reaction R02103 or R02107. No gene is listed for this step.

Reaction sequence 46 (genes listed for only part of it):
1. Sedoheptulose 7-phosphate <=> D-glycero-alpha-D-manno-Heptose 7-phosphate (R09769, EC 5.3.1.28). Catalysed by D-sedoheptulose 7-phosphate isomerase: gmhA.
2. D-glycero-alpha-D-manno-Heptose 7-phosphate <=> D-glycero-alpha-D-manno-Heptose 1,7-bisphosphate. Reaction R09770. No gene is listed for this step.
3. D-glycero-alpha-D-manno-Heptose 1,7-bisphosphate <=> D-glycero-alpha-D-manno-Heptose 1-phosphate. D-glycero-alpha-D-manno-Heptose 1,7-bisphosphate + H2O <=> D-glycero-alpha-D-manno-Heptose 1-phosphate + Orthophosphate (R09771, EC 3.1.3.83). Catalysed by D-glycero-D-manno-heptose 1,7-bisphosphate phosphatase: CE91St28_16140.
4. D-glycero-alpha-D-manno-Heptose 1-phosphate <=> GDP-D-glycero-alpha-D-manno-heptose. Reaction R09772. No gene is listed for this step.

Further reactions:
- 3-Oxohexanoyl-CoA <=> Butanoyl-CoA + Acetyl-CoA. Acetyl-CoA + Butanoyl-CoA <=> CoA + 3-Oxohexanoyl-CoA (R01177, EC 2.3.1.9). Catalysed by acetyl-CoA C-acetyltransferase: thlA (CE91St28_23540).
- Acetoacetyl-CoA <=> Acetyl-CoA. 2 Acetyl-CoA <=> CoA + Acetoacetyl-CoA (R00238, EC 2.3.1.9). Catalysed by acetyl-CoA C-acetyltransferase: thlA.
- Pyruvate <=> Phosphoenolpyruvate. ATP + Pyruvate + H2O <=> AMP + Phosphoenolpyruvate + Orthophosphate (R00199, EC 2.7.9.2). Catalysed by pyruvate, water dikinase: CE91St28_16760.
- Pyruvate <=> Oxaloacetate. ATP + Pyruvate + HCO3- <=> ADP + Orthophosphate + Oxaloacetate (R00344, EC 6.4.1.1). Catalysed by pyruvate carboxylase subunit B: CE91St28_02080, CE91St28_17380.
- (2S)-Ethylmalonyl-CoA <=> (2R)-Ethylmalonyl-CoA (R09979, EC 5.1.99.1). Catalysed by methylmalonyl-CoA/ethylmalonyl-CoA epimerase: CE91St28_17860.
- 2-Oxoglutarate <=> L-Glutamate. L-Glutamate + NADP+ + H2O <=> 2-Oxoglutarate + Ammonia + NADPH + H+ (R00248, EC 1.4.1.13, 1.4.1.3). Catalysed by glutamate dehydrogenase (NAD(P)+): CE91St28_16940; glutamate synthase (NADPH) small chain: CE91St28_18010.
- Dihydropteroate <=> Dihydrofolate. ATP + Dihydropteroate + L-Glutamate <=> ADP + Orthophosphate + Dihydrofolate (R02237, EC 6.3.2.12, 6.3.2.17). Catalysed by dihydrofolate synthase / folylpolyglutamate synthase: CE91St28_13340.
- 5'-Methylthioadenosine <=> S-Methyl-5-thio-D-ribose 1-phosphate. 5'-Methylthioadenosine + Orthophosphate <=> Adenine + S-Methyl-5-thio-D-ribose 1-phosphate (R01402, EC 2.4.2.28). Catalysed by purine-nucleoside/S-methyl-5'-thioadenosine phosphorylase / adenosine deaminase: CE91St28_13350.
- (R)-2,3-Dihydroxy-3-methylbutanoate <=> 3-Methyl-2-oxobutanoic acid. (R)-2,3-Dihydroxy-3-methylbutanoate <=> 3-Methyl-2-oxobutanoic acid + H2O (R04441, EC 4.2.1.9). Catalysed by dihydroxy-acid dehydratase: CE91St28_20630.
- (R)-2,3-Dihydroxy-3-methylpentanoate <=> (S)-3-Methyl-2-oxopentanoic acid. (R)-2,3-Dihydroxy-3-methylpentanoate <=> (S)-3-Methyl-2-oxopentanoic acid + H2O (R05070, EC 4.2.1.9). Catalysed by dihydroxy-acid dehydratase: CE91St28_20630.
- L-2-Aminoadipate <=> 2-Oxoadipate. L-2-Aminoadipate + 2-Oxoglutarate <=> 2-Oxoadipate + L-Glutamate (R01939, EC 2.6.1.39). Catalysed by 2-aminoadipate transaminase: CE91St28_07130, CE91St28_19480, CE91St28_19550, CE91St28_23630.
- D-Glycerate <=> 2-Phospho-D-glycerate. D-Glycerate + ATP <=> 2-Phospho-D-glycerate + ADP (R08572, EC 2.7.1.165). Catalysed by glycerate 2-kinase: CE91St28_04020, CE91St28_24450.
- alpha-D-Glucose 6-phosphate <=> beta-D-Glucose 6-phosphate (R02739, EC 5.3.1.9). Catalysed by glucose-6-phosphate isomerase: CE91St28_17990.
- L-Glutamate <=> L-Glutamyl-tRNA(Glu). tRNA(Glu) + L-Glutamate + ATP <=> L-Glutamyl-tRNA(Glu) + Diphosphate + AMP (R05578, EC 6.1.1.17). Catalysed by glutamyl-tRNA synthetase: gltX (CE91St28_13210).
- 2-Phosphoglycolate <=> Glycolate. 2-Phosphoglycolate + H2O <=> Glycolate + Orthophosphate (R01334, EC 3.1.3.18). Catalysed by phosphoglycolate phosphatase: CE91St28_17490, CE91St28_22190.
- Glyoxylate + L-Glutamate <=> 2-Oxoglutarate + Glycine. Glycine + 2-Oxoglutarate <=> Glyoxylate + L-Glutamate (R00372, EC 2.6.1.-). Catalysed by 2-aminoadipate transaminase: CE91St28_07130, CE91St28_19480, CE91St28_19550, CE91St28_23630.
- Glyoxylate <=> Glycine. L-Alanine + Glyoxylate <=> Pyruvate + Glycine (R00369, EC 2.6.1.-). Catalysed by 2-aminoadipate transaminase: CE91St28_07130, CE91St28_19480, CE91St28_19550, CE91St28_23630.
- Uridine <=> alpha-D-Ribose 1-phosphate. Uridine + Orthophosphate <=> Uracil + alpha-D-Ribose 1-phosphate (R01876, EC 2.4.2.3). Catalysed by uridine phosphorylase: CE91St28_10420.
- UDP-glucose <=> UDP-glucuronate. UDP-glucose + H2O + 2 NAD+ <=> UDP-glucuronate + 2 NADH + 2 H+ (R00286, EC 1.1.1.22). Catalysed by UDPglucose 6-dehydrogenase: ugd (CE91St28_08500).
- L-Cystathionine <=> L-Homocysteine. L-Cystathionine + H2O <=> L-Homocysteine + Ammonia + Pyruvate (R01286, EC 4.4.1.13). Catalysed by cysteine-S-conjugate beta-lyase: CE91St28_04590, CE91St28_22240, CE91St28_22270, patB (CE91St28_23320).
- L-Homocysteine <=> L-Methionine. 5-Methyltetrahydrofolate + L-Homocysteine <=> Tetrahydrofolate + L-Methionine (R00946, EC 2.1.1.13). Catalysed by 5-methyltetrahydrofolate--homocysteine methyltransferase: metH (CE91St28_10410).
- Nicotinate D-ribonucleotide <=> Deamino-NAD+. ATP + Nicotinate D-ribonucleotide <=> Diphosphate + Deamino-NAD+ (R03005, EC 2.7.7.18). Catalysed by nicotinate-nucleotide adenylyltransferase: nadD (CE91St28_17060).
- Deamino-NAD+ <=> NAD+. ATP + Deamino-NAD+ + Ammonia <=> AMP + Diphosphate + NAD+ (R00189, EC 6.3.1.5). Catalysed by NAD+ synthase: nadE (CE91St28_13510).
- ADP <=> dADP. dADP + Thioredoxin disulfide + H2O <=> Thioredoxin + ADP (R02017, EC 1.17.4.1). Catalysed by ribonucleoside-diphosphate reductase alpha chain: CE91St28_17470.
- GDP <=> dGDP. dGDP + Thioredoxin disulfide + H2O <=> GDP + Thioredoxin (R02019, EC 1.17.4.1). Catalysed by ribonucleoside-diphosphate reductase alpha chain: CE91St28_17470.
- CDP <=> dCDP. dCDP + Thioredoxin disulfide + H2O <=> Thioredoxin + CDP (R02024, EC 1.17.4.1). Catalysed by ribonucleoside-diphosphate reductase alpha chain: CE91St28_17470.
- (S)-3-Hydroxy-3-methylglutaryl-CoA <=> Acetoacetate. (S)-3-Hydroxy-3-methylglutaryl-CoA <=> Acetyl-CoA + Acetoacetate (R01360, EC 4.1.3.4). Catalysed by hydroxymethylglutaryl-CoA lyase: yngG (CE91St28_00800), CE91St28_16590.
- D-Mannose 6-phosphate <=> D-Mannose 1-phosphate (R01818, EC 5.4.2.8). Catalysed by phosphomannomutase / phosphoglucomutase: CE91St28_18600.
- Oxaloacetate <=> L-Aspartate. L-Aspartate + 2-Oxoglutarate <=> Oxaloacetate + L-Glutamate (R00355, EC 2.6.1.1). Catalysed by aspartate aminotransferase: aspC, aspB, CE91St28_17120, CE91St28_20670, CE91St28_24430.
- CO2 <=> Formylmethanofuran. Formylmethanofuran + 2 Oxidized ferredoxin + H2O <=> Methanofuran + 2 Reduced ferredoxin + CO2 + 2 H+ (R03015, EC 1.2.7.12). Catalysed by formylmethanofuran dehydrogenase subunit E: CE91St28_16040.
- Anthraniloyl-CoA <=> 2-Methylquinolin-4-ol. Anthraniloyl-CoA + 2 Malonyl-CoA <=> 2-Methylquinolin-4-ol + 3 CO2 + 3 CoA (R12049, EC 2.3.1.-). Catalysed by acyl carrier protein: acpP (CE91St28_18410).
- 3-Methyl-2-oxobutanoic acid <=> 2-Dehydropantoate. 5,10-Methylenetetrahydrofolate + 3-Methyl-2-oxobutanoic acid + H2O <=> Tetrahydrofolate + 2-Dehydropantoate (R01226, EC 2.1.2.11). Catalysed by 3-methyl-2-oxobutanoate hydroxymethyltransferase: panB_1 (CE91St28_07140), panB_2 (CE91St28_20850).
- 2-Dehydropantoate <=> (R)-Pantoate. (R)-Pantoate + NADP+ <=> 2-Dehydropantoate + NADPH + H+ (R02472, EC 1.1.1.169). Catalysed by 2-dehydropantoate 2-reductase: CE91St28_04960, panE (CE91St28_20840).
- Nitrogen <=> Ammonia. 16 ATP + Nitrogen + 8 Reduced ferredoxin + 8 H+ + 16 H2O <=> 16 Orthophosphate + 16 ADP + 8 Oxidized ferredoxin + 2 Ammonia + Hydrogen (R05185, EC 1.18.6.1). Catalysed by nitrogenase iron protein NifH: CE91St28_01110.
- 7-Cyano-7-carbaguanine <=> 7-Aminomethyl-7-carbaguanine. 7-Aminomethyl-7-carbaguanine + 2 NADP+ <=> 7-Cyano-7-carbaguanine + 2 NADPH + 2 H+ (R07605, EC 1.7.1.13). Catalysed by 7-cyano-7-deazaguanine reductase: queF (CE91St28_00920).
- Acetate <=> Acetyl phosphate. ATP + Acetate <=> ADP + Acetyl phosphate (R00315, EC 2.7.2.1). Catalysed by acetate kinase: ackA (CE91St28_18490).
- 5,10-Methylenetetrahydrofolate <=> 5-Methyltetrahydrofolate. 5-Methyltetrahydrofolate + NAD+ <=> 5,10-Methylenetetrahydrofolate + NADH + H+ (R07168, EC 1.5.1.54). Catalysed by methylenetetrahydrofolate reductase (NADH): metF (CE91St28_10390).
- N-[(2S)-2-Amino-2-carboxyethyl]-L-glutamate <=> L-2,3-Diaminopropanoate. N-[(2S)-2-Amino-2-carboxyethyl]-L-glutamate + NAD+ + H2O <=> 2-Oxoglutarate + L-2,3-Diaminopropanoate + NADH + H+ (R11655, EC 1.5.1.51). Catalysed by N-[(2S)-2-amino-2-carboxyethyl]-L-glutamate dehydrogenase: ocd2 (CE91St28_22640).
- L-Lysine <=> Cadaverine. L-Lysine <=> Cadaverine + CO2 (R00462, EC 4.1.1.18). Catalysed by lysine decarboxylase: cadA (CE91St28_08010).
- 5,6-Dihydrouracil <=> 3-Ureidopropionate. 5,6-Dihydrouracil + H2O <=> 3-Ureidopropionate (R02269, EC 3.5.2.2). Catalysed by dihydropyrimidinase: CE91St28_23700.
- (R)-5,6-Dihydrothymine <=> (R)-3-Ureidoisobutyrate. (R)-5,6-Dihydrothymine + H2O <=> (R)-3-Ureidoisobutyrate (R03055, EC 3.5.2.2). Catalysed by dihydropyrimidinase: CE91St28_23700.
- Dethiobiotin <=> Biotin. Dethiobiotin + Sulfur donor + 2 S-Adenosyl-L-methionine + 2 e- + 2 H+ <=> Biotin + 2 L-Methionine + 2 5'-Deoxyadenosine (R01078, EC 2.8.1.6). Catalysed by biotin synthase: CE91St28_19460.
- Ammonia <=> L-Glutamine. ATP + L-Glutamate + Ammonia <=> ADP + Orthophosphate + L-Glutamine (R00253, EC 6.3.1.2). Catalysed by glutamine synthetase: CE91St28_04320, CE91St28_11010.
- (2R)-O-Phospho-3-sulfolactate <=> (2R)-3-Sulfolactate. (2R)-O-Phospho-3-sulfolactate + H2O <=> (2R)-3-Sulfolactate + Orthophosphate (R05789, EC 3.1.3.71). Catalysed by 2-phosphosulfolactate phosphatase: CE91St28_23590.
- O-Phospho-L-homoserine <=> L-Threonine. O-Phospho-L-homoserine + H2O <=> L-Threonine + Orthophosphate (R01466, EC 4.2.3.1). Catalysed by threonine synthase: thrC (CE91St28_01250), CE91St28_04170, CE91St28_08090.
- D-Altronate <=> 2-Dehydro-3-deoxy-D-gluconate. D-Altronate <=> 2-Dehydro-3-deoxy-D-gluconate + H2O (R01540, EC 4.2.1.7). Catalysed by altronate dehydratase small subunit: CE91St28_04530, CE91St28_04670; altronate dehydratase large subunit: CE91St28_04520, uxaA (CE91St28_04680).
- UDP-glucose <=> Amylose. UDP-glucose + Amylose <=> UDP + Amylose (R00292, EC 2.4.1.11). Catalysed by glycogen phosphorylase/synthase: CE91St28_05140.
- L-Serine <=> Pyruvate. L-Serine <=> Pyruvate + Ammonia (R00220, EC 4.3.1.17). Catalysed by L-serine dehydratase: CE91St28_10370, CE91St28_10380, CE91St28_22660, CE91St28_22670.
- Decaprenol phosphate + UDP-N-acetyl-D-glucosamine <=> GlcNAc-pyrophosphoryldecaprenol. UDP-N-acetyl-D-glucosamine + Decaprenol phosphate <=> UMP + GlcNAc-pyrophosphoryldecaprenol (R12075, EC 2.7.8.35). Catalysed by UDP-GlcNAc:undecaprenyl-phosphate/decaprenyl-phosphate GlcNAc-1-phosphate transferase: CE91St28_13420.
- UMP <=> UDP. ATP + UMP <=> ADP + UDP (R00158, EC 2.7.4.22). Catalysed by uridylate kinase: pyrH (CE91St28_17230).
- Agmatine <=> Putrescine. Agmatine + H2O <=> Putrescine + Urea (R01157, EC 3.5.3.11). Catalysed by agmatinase: speB1 (CE91St28_22340).
- (R)-2-Methylmalate <=> 2-Methylmaleate. (R)-2-Methylmalate <=> 2-Methylmaleate + H2O (R03896, EC 4.2.1.35). Catalysed by 3-isopropylmalate/(R)-2-methylmalate dehydratase large subunit: CE91St28_02100, CE91St28_12480, leuC1 (CE91St28_23250); 3-isopropylmalate/(R)-2-methylmalate dehydratase small subunit: CE91St28_02090, CE91St28_12490, CE91St28_23240.
- 2-Methylmaleate <=> D-erythro-3-Methylmalate. 2-Methylmaleate + H2O <=> D-erythro-3-Methylmalate (R03898, EC 4.2.1.35). Catalysed by 3-isopropylmalate/(R)-2-methylmalate dehydratase large subunit: CE91St28_02100, CE91St28_12480, leuC1; 3-isopropylmalate/(R)-2-methylmalate dehydratase small subunit: CE91St28_02090, CE91St28_12490, CE91St28_23240.
- 1-Acyl-sn-glycerol 3-phosphate <=> Phosphatidate. Phosphatidate + CoA <=> 1-Acyl-sn-glycerol 3-phosphate + Acyl-CoA (R02241, EC 2.3.1.51). Catalysed by 1-acyl-sn-glycerol-3-phosphate acyltransferase: CE91St28_15490.
- Octanoyl-[acp] <=> [Glycine cleavage system H]-N6-octanoyl-L-lysine. Octanoyl-[acp] + Glycine cleavage system H <=> [Glycine cleavage system H]-N6-octanoyl-L-lysine + Acyl-carrier protein (R12428, EC 2.3.1.181). Catalysed by lipoyl(octanoyl) transferase: lipM (CE91St28_03520).
- (S)-1-Pyrroline-5-carboxylate <=> L-Proline. L-Proline + NAD+ <=> (S)-1-Pyrroline-5-carboxylate + NADH + H+ (R01248, EC 1.5.1.2). Catalysed by pyrroline-5-carboxylate reductase: proC.
- Prephenate <=> Phenylpyruvate. Prephenate <=> Phenylpyruvate + H2O + CO2 (R01373, EC 4.2.1.51). Catalysed by chorismate mutase / prephenate dehydratase: pheA.
- Phenylpyruvate <=> L-Phenylalanine. L-Phenylalanine + 2-Oxoglutarate <=> Phenylpyruvate + L-Glutamate (R00694, EC 2.6.1.1, 2.6.1.9). Catalysed by aspartate aminotransferase: aspC, aspB, CE91St28_17120, CE91St28_20670, CE91St28_24430; histidinol-phosphate aminotransferase: hisC.
- alpha-D-Glucose 6-phosphate <=> D-Glucose 1-phosphate. D-Glucose 1-phosphate <=> alpha-D-Glucose 6-phosphate (R00959, EC 5.4.2.2). Catalysed by phosphoglucomutase: pgm; phosphomannomutase / phosphoglucomutase: CE91St28_18600.
- alpha-Isopropylmalate <=> 2-Isopropylmaleate + H2O (R03968, EC 4.2.1.33). Catalysed by 3-isopropylmalate/(R)-2-methylmalate dehydratase large subunit: CE91St28_02100, CE91St28_12480, leuC1; 3-isopropylmalate/(R)-2-methylmalate dehydratase small subunit: CE91St28_02090, CE91St28_12490, CE91St28_23240.
- (2R,3S)-3-Isopropylmalate <=> 2-Isopropylmaleate + H2O (R04001, EC 4.2.1.33). Catalysed by 3-isopropylmalate/(R)-2-methylmalate dehydratase large subunit: CE91St28_02100, CE91St28_12480, leuC1; 3-isopropylmalate/(R)-2-methylmalate dehydratase small subunit: CE91St28_02090, CE91St28_12490, CE91St28_23240.
- L-Arogenate <=> L-Phenylalanine. L-Arogenate <=> L-Phenylalanine + H2O + CO2 (R00691, EC 4.2.1.51). Catalysed by chorismate mutase / prephenate dehydratase: pheA.
- UDP-N-acetyl-alpha-D-glucosamine <=> UDP-N-acetyl-D-mannosamine (R00420, EC 5.1.3.14). Catalysed by UDP-N-acetylglucosamine 2-epimerase (non-hydrolysing): CE91St28_10920.
- Hexadecanoic acid <=> Palmitoyl-CoA. ATP + Hexadecanoic acid + CoA <=> AMP + Palmitoyl-CoA + Diphosphate (R01280, EC 6.2.1.3). Catalysed by long-chain-fatty-acid---CoA ligase: CE91St28_01490, CE91St28_11950.
- Ubiquinone + NADH + H+ => Ubiquinol + NAD+. Ubiquinone + NADH + H+ + 4 H+ <=> Ubiquinol + NAD+ + 4 H+ (R11945, EC 7.1.1.2). Catalysed by NADH-quinone oxidoreductase subunit G: CE91St28_02420.
- D-Ribose 5-phosphate <=> 5-Phospho-alpha-D-ribose 1-diphosphate. ATP + D-Ribose 5-phosphate <=> AMP + 5-Phospho-alpha-D-ribose 1-diphosphate (R01049, EC 2.7.6.1). Catalysed by ribose-phosphate pyrophosphokinase: prs (CE91St28_17430).
- 2-Oxoadipate <=> Glutaryl-CoA. 2-Oxoadipate + CoA + NAD+ <=> Glutaryl-CoA + CO2 + NADH + H+ (R01933, EC 1.2.1.-). Catalysed by dihydrolipoyl dehydrogenase: acoL_1, acoL_2, acoL_3.
- Malonyl-[acyl-carrier protein] + Hexadecanoyl-[acp] <=> 3-Oxostearoyl-[acp]. Hexadecanoyl-[acp] + Malonyl-[acyl-carrier protein] <=> 3-Oxostearoyl-[acp] + Acyl-carrier protein + CO2 (R07762, EC 2.3.1.179). Catalysed by 3-oxoacyl-[acyl-carrier-protein] synthase II: CE91St28_18400.
- 3-Oxostearoyl-[acp] <=> (3R)-3-Hydroxyoctadecanoyl-[acyl-carrier protein]. 3-Oxostearoyl-[acp] + NADPH + H+ <=> (3R)-3-Hydroxyoctadecanoyl-[acyl-carrier protein] + NADP+ (R07763, EC 1.1.1.100). Catalysed by 3-oxoacyl-[acyl-carrier protein] reductase: fabG, CE91St28_18420.
- (3R)-3-Hydroxyoctadecanoyl-[acyl-carrier protein] <=> (2E)-Octadecenoyl-[acp]. (3R)-3-Hydroxyoctadecanoyl-[acyl-carrier protein] <=> (2E)-Octadecenoyl-[acp] + H2O (R07764, EC 2.3.1.-, 4.2.1.-). Catalysed by 3-hydroxyacyl-[acyl-carrier-protein] dehydratase: fabZ.
- (2E)-Octadecenoyl-[acp] <=> Octadecanoyl-[acyl-carrier protein]. (2E)-Octadecenoyl-[acp] + NADH + H+ <=> Octadecanoyl-[acyl-carrier protein] + NAD+ (R07765, EC 1.3.1.9). Catalysed by enoyl-[acyl-carrier protein] reductase II: CE91St28_18440.
- Octanoic acid <=> [Lipoyl-carrier protein E2]-N6-octanoyl-L-lysine. ATP + Octanoic acid + Lipoyl-carrier protein E2 <=> [Lipoyl-carrier protein E2]-N6-octanoyl-L-lysine + AMP + Diphosphate (R12429, EC 6.3.1.20). Catalysed by lipoate---protein ligase: CE91St28_03060, lplA (CE91St28_03380).
- CoA <=> Acyl-carrier protein. CoA + Apo-[acyl-carrier protein] <=> Adenosine 3',5'-bisphosphate + Acyl-carrier protein (R01625, EC 2.7.8.7). Catalysed by holo-[acyl-carrier protein] synthase: acpS (CE91St28_18290).
- Pantetheine 4'-phosphate <=> Dephospho-CoA. Dephospho-CoA + H2O <=> Pantetheine 4'-phosphate + AMP (R03036, EC 3.6.1.9). Catalysed by nucleoside triphosphate diphosphatase: CE91St28_17390.
- Butanoyl-CoA <=> Acetoacetyl-CoA. Butanoyl-CoA + Acetoacetate <=> Butanoic acid + Acetoacetyl-CoA (R01365, EC 2.8.3.9). Catalysed by acetate CoA/acetoacetate CoA-transferase alpha subunit: atoD (CE91St28_23560); acetate CoA/acetoacetate CoA-transferase beta subunit: CE91St28_23550.
- Acetoacetyl-CoA <=> Acetoacetate. Acetoacetyl-CoA + Acetate <=> Acetoacetate + Acetyl-CoA (R01359, EC 2.8.3.8). Catalysed by acetate CoA/acetoacetate CoA-transferase alpha subunit: atoD; acetate CoA/acetoacetate CoA-transferase beta subunit: CE91St28_23550.
- L-Glutamate <=> L-Glutamine. L-Glutamine + H2O <=> L-Glutamate + Ammonia (R00256, EC 3.5.1.2, 6.3.5.5). Catalysed by carbamoyl-phosphate synthase large subunit: CE91St28_07810; carbamoyl-phosphate synthase small subunit: carA; phosphoribosylformylglycinamidine synthase subunit PurQ / glutaminase: purQ.
- L-Glutamate <=> D-Glutamate (R00260, EC 5.1.1.3). Catalysed by glutamate racemase: murI (CE91St28_07340).
- 2-Oxoglutarate <=> L-Glutamate. 2 L-Glutamate + NADP+ <=> L-Glutamine + 2-Oxoglutarate + NADPH + H+ (R00114, EC 1.4.1.13). Catalysed by glutamate synthase (NADPH) small chain: CE91St28_18010.
- 2-Oxoglutarate <=> L-Glutamate. L-Glutamate + NAD+ + H2O <=> 2-Oxoglutarate + Ammonia + NADH + H+ (R00243, EC 1.4.1.3). Catalysed by glutamate dehydrogenase (NAD(P)+): CE91St28_16940.
- (4R)-4-Hydroxy-2-oxoglutarate <=> L-erythro-4-Hydroxyglutamate. L-erythro-4-Hydroxyglutamate + 2-Oxoglutarate <=> (4R)-4-Hydroxy-2-oxoglutarate + L-Glutamate (R05052, EC 2.6.1.1). Catalysed by aspartate aminotransferase: aspC, aspB, CE91St28_17120, CE91St28_20670, CE91St28_24430.
- Pyridoxine <=> Pyridoxine phosphate. ATP + Pyridoxine <=> ADP + Pyridoxine phosphate (R01909, EC 2.7.1.35). Catalysed by pyridoxine kinase: CE91St28_05780.
- Glycine <=> L-2-Amino-3-oxobutanoic acid. Acetyl-CoA + Glycine <=> CoA + L-2-Amino-3-oxobutanoic acid (R00371, EC 2.3.1.29). Catalysed by glycine C-acetyltransferase: kbl (CE91St28_13700).
- Glycine <=> L-Threonine. L-Threonine <=> Glycine + Acetaldehyde (R00751, EC 4.1.2.48). Catalysed by threonine aldolase: CE91St28_10330, CE91St28_24520.
- Ammonia <=> Hydroxylamine. Ammonia + NAD+ + H2O <=> Hydroxylamine + NADH + H+ (R00143, EC 1.7.99.1). Catalysed by hydroxylamine reductase: hcp2 (CE91St28_10800).
- Ammonia <=> Carbamoyl phosphate. ATP + Ammonia + HCO3- <=> ADP + Carbamoyl phosphate + H2O (R00150, EC 2.7.2.2). Catalysed by carbamate kinase: CE91St28_24790.
- L-Aspartate <=> D-Aspartate (R00491, EC 5.1.1.13). Catalysed by aspartate racemase: CE91St28_02690.
- (S)-Lactate <=> (R)-Lactate (R01450, EC 5.1.2.1). Catalysed by lactate racemase: CE91St28_03530.
- Pyruvate <=> Acetyl-CoA. Acetyl-CoA + Formate <=> CoA + Pyruvate (R00212, EC 2.3.1.54). Catalysed by formate C-acetyltransferase: pflB (CE91St28_01710).
- Pyruvate <=> L-Cysteine. L-Cysteine + H2O <=> Hydrogen sulfide + Pyruvate + Ammonia (R00782, EC 4.4.1.13). Catalysed by cysteine-S-conjugate beta-lyase: CE91St28_04590, CE91St28_22240, CE91St28_22270, patB.
- L-Cystine <=> Thiocysteine. L-Cystine + H2O <=> Pyruvate + Ammonia + Thiocysteine (R02408, EC 4.4.1.13). Catalysed by cysteine-S-conjugate beta-lyase: CE91St28_04590, CE91St28_22240, CE91St28_22270, patB.
- L-Cysteate <=> 3-Sulfopyruvate. L-Cysteate + 2-Oxoglutarate <=> 3-Sulfopyruvate + L-Glutamate (R02433, EC 2.6.1.1). Catalysed by aspartate aminotransferase: aspC, aspB, CE91St28_17120, CE91St28_20670, CE91St28_24430.
- D-Alanine <=> D-Alanyl-D-alanine. ATP + 2 D-Alanine <=> ADP + Orthophosphate + D-Alanyl-D-alanine (R01150, EC 6.3.2.4). Catalysed by D-alanine-D-alanine ligase: ddl (CE91St28_09260).
- 3-Sulfinylpyruvate <=> 3-Sulfino-L-alanine. 3-Sulfino-L-alanine + 2-Oxoglutarate <=> 3-Sulfinylpyruvate + L-Glutamate (R02619, EC 2.6.1.1). Catalysed by aspartate aminotransferase: aspC, aspB, CE91St28_17120, CE91St28_20670, CE91St28_24430.
- Mercaptopyruvate <=> L-Cysteine. L-Cysteine + 2-Oxoglutarate <=> Mercaptopyruvate + Glutamate (R00896, EC 2.6.1.1). Catalysed by aspartate aminotransferase: aspC, aspB, CE91St28_17120, CE91St28_20670, CE91St28_24430.
- Phosphoenolpyruvate <=> Pyruvate. Nucleoside triphosphate + Pyruvate <=> NDP + Phosphoenolpyruvate (R02320, EC 2.7.1.40). Catalysed by pyruvate kinase: CE91St28_18770.
- Oxaloacetate <=> Pyruvate. Oxaloacetate + 2 Sodium cation <=> Pyruvate + CO2 + 2 Sodium cation (R12212, EC 7.2.4.2). Catalysed by carboxybiotin decarboxylase: CE91St28_18670, CE91St28_24990.
- L-Threonine O-3-phosphate <=> D-1-Aminopropan-2-ol O-phosphate. L-Threonine O-3-phosphate <=> D-1-Aminopropan-2-ol O-phosphate + CO2 (R06530, EC 4.1.1.81). Catalysed by threonine-phosphate decarboxylase: CE91St28_21950, cobD (CE91St28_23080).
- 2-Oxoglutarate <=> Succinyl-CoA. 2-Oxoglutarate + CoA + NAD+ <=> Succinyl-CoA + CO2 + NADH + H+ (R08549, EC 1.2.1.105). Catalysed by dihydrolipoyl dehydrogenase: acoL_1, acoL_2, acoL_3.
- D-Glutamate <=> D-Glutamine. D-Glutamine + H2O <=> D-Glutamate + Ammonia (R01579, EC 3.5.1.2). Catalysed by phosphoribosylformylglycinamidine synthase subunit PurQ / glutaminase: purQ.
- 5'-Methylthioadenosine <=> 5'-S-Methyl-5'-thioinosine. 5'-Methylthioadenosine + H2O <=> 5'-S-Methyl-5'-thioinosine + Ammonia (R09660, EC 3.5.4.31). Catalysed by 5-methylthioadenosine/S-adenosylhomocysteine deaminase: CE91St28_08860, CE91St28_23730.
- 2-Phenylacetamide <=> Phenylacetic acid. 2-Phenylacetamide + H2O <=> Phenylacetic acid + Ammonia (R02540, EC 3.5.1.4). Catalysed by amidase: CE91St28_05020, CE91St28_21990, CE91St28_24700.
- GTP <=> GMP. GTP + H2O <=> GMP + Diphosphate (R00426, EC 3.6.1.9). Catalysed by nucleoside triphosphate diphosphatase: CE91St28_17390.
- GTP <=> Guanosine 3'-diphosphate 5'-triphosphate. ATP + GTP <=> AMP + Guanosine 3'-diphosphate 5'-triphosphate (R00429, EC 2.7.6.5). Catalysed by GTP diphosphokinase / guanosine-3',5'-bis(diphosphate) 3'-diphosphatase: CE91St28_05590.
- Guanosine 3'-diphosphate 5'-triphosphate <=> Guanosine 3',5'-bis(diphosphate). Guanosine 3'-diphosphate 5'-triphosphate + H2O <=> Guanosine 3',5'-bis(diphosphate) + Orthophosphate (R03409, EC 3.6.1.11, 3.6.1.40). Catalysed by exopolyphosphatase / guanosine-5'-triphosphate,3'-diphosphate pyrophosphatase: CE91St28_19340.
- Guanosine 3',5'-bis(diphosphate) <=> GDP. Guanosine 3',5'-bis(diphosphate) + H2O <=> GDP + Diphosphate (R00336, EC 3.1.7.2). Catalysed by GTP diphosphokinase / guanosine-3',5'-bis(diphosphate) 3'-diphosphatase: CE91St28_05590.
- GDP <=> GTP. GTP + Pyruvate <=> GDP + Phosphoenolpyruvate (R00430, EC 2.7.1.40). Catalysed by pyruvate kinase: CE91St28_18770.
- Guanine <=> GMP. GMP + Diphosphate <=> Guanine + 5-Phospho-alpha-D-ribose 1-diphosphate (R01229, EC 2.4.2.8). Catalysed by hypoxanthine phosphoribosyltransferase: CE91St28_18360.
- Xanthine <=> Xanthosine 5'-phosphate. Xanthosine 5'-phosphate + Diphosphate <=> Xanthine + 5-Phospho-alpha-D-ribose 1-diphosphate (R02142, EC 2.4.2.8). Catalysed by hypoxanthine phosphoribosyltransferase: CE91St28_18360.
- Xanthosine 5'-phosphate <=> Xanthosine. Xanthosine 5'-phosphate + H2O <=> Xanthosine + Orthophosphate (R02719, EC 3.1.3.5). Catalysed by 5'-nucleotidase / UDP-sugar diphosphatase: CE91St28_09520.
- Xanthosine <=> Xanthine. Xanthosine + Orthophosphate <=> Xanthine + alpha-D-Ribose 1-phosphate (R02297, EC 2.4.2.1). Catalysed by purine-nucleoside phosphorylase: CE91St28_08980.
- dGTP <=> dGMP. dGTP + H2O <=> dGMP + Diphosphate (R01855, EC 3.6.1.-). Catalysed by XTP/dITP diphosphohydrolase: CE91St28_17720.
- Deoxyguanosine <=> dGMP. dGMP + H2O <=> Deoxyguanosine + Orthophosphate (R01968, EC 3.1.3.5). Catalysed by 5'-nucleotidase / UDP-sugar diphosphatase: CE91St28_09520.
- Deoxyguanosine <=> Guanine. Deoxyguanosine + Orthophosphate <=> Guanine + 2-Deoxy-D-ribose 1-phosphate (R01969, EC 2.4.2.1). Catalysed by purine-nucleoside phosphorylase: CE91St28_08980.
- GTP <=> dGTP. GTP + Formate <=> dGTP + CO2 + H2O (R11633, EC 1.1.98.6). Catalysed by ribonucleoside-triphosphate reductase (formate): nrdD (CE91St28_01940).
- Tetrahydrofolate <=> Folinic acid. Folinic acid + L-Glutamate <=> Tetrahydrofolate + N-Formyl-L-glutamate (R03189, EC 2.1.2.5). Catalysed by glutamate formiminotransferase / 5-formyltetrahydrofolate cyclo-ligase: CE91St28_23720.
- Folinic acid <=> 5,10-Methenyltetrahydrofolate. ATP + Folinic acid + H+ <=> ADP + Orthophosphate + 5,10-Methenyltetrahydrofolate (R02301, EC 6.3.3.2). Catalysed by glutamate formiminotransferase / 5-formyltetrahydrofolate cyclo-ligase: CE91St28_23720.
- Tetrahydrofolate <=> 10-Formyltetrahydrofolate. L-Methionyl-tRNA + 10-Formyltetrahydrofolate <=> Tetrahydrofolate + N-Formylmethionyl-tRNA (R03940, EC 2.1.2.9). Catalysed by methionyl-tRNA formyltransferase: fmt (CE91St28_08950).
- Tetrahydrofolate <=> 5,10-Methenyltetrahydrofolate. 5'-Phosphoribosylglycinamide + 5,10-Methenyltetrahydrofolate + H2O <=> 5'-Phosphoribosyl-N-formylglycinamide + Tetrahydrofolate (R04326, EC 2.1.2.2). Catalysed by phosphoribosylglycinamide formyltransferase 1: purN.
- Adenylyl sulfate <=> P1,P4-Bis(5'-adenosyl)tetraphosphate. Adenylyl sulfate + ATP <=> Sulfate + P1,P4-Bis(5'-adenosyl)tetraphosphate (R01618, EC 2.7.7.53). Catalysed by ATP adenylyltransferase: CE91St28_25110.
- Adenosine <=> Adenine. Adenosine + Orthophosphate <=> Adenine + alpha-D-Ribose 1-phosphate (R01561, EC 2.4.2.1). Catalysed by purine-nucleoside phosphorylase: CE91St28_08980; purine-nucleoside/S-methyl-5'-thioadenosine phosphorylase / adenosine deaminase: CE91St28_13350.
- P1,P4-Bis(5'-adenosyl)tetraphosphate <=> ADP. ADP + ATP <=> Orthophosphate + P1,P4-Bis(5'-adenosyl)tetraphosphate (R00126, EC 2.7.7.53). Catalysed by ATP adenylyltransferase: CE91St28_25110.
- ATP <=> AMP. ATP + H2O <=> AMP + Diphosphate (R00087, EC 3.6.1.9). Catalysed by nucleoside triphosphate diphosphatase: CE91St28_17390.
- dATP <=> dADP. dATP + Pyruvate <=> dADP + Phosphoenolpyruvate (R01138, EC 2.7.1.40). Catalysed by pyruvate kinase: CE91St28_18770.
- dADP <=> dAMP. ATP + dAMP <=> ADP + dADP (R01547, EC 2.7.4.3). Catalysed by adenylate kinase: adk.
- dAMP <=> Deoxyadenosine. dAMP + H2O <=> Deoxyadenosine + Orthophosphate (R02088, EC 3.1.3.5). Catalysed by 5'-nucleotidase / UDP-sugar diphosphatase: CE91St28_09520.
- Deoxyadenosine <=> Adenine. Deoxyadenosine + Orthophosphate <=> Adenine + 2-Deoxy-D-ribose 1-phosphate (R02557, EC 2.4.2.1). Catalysed by purine-nucleoside phosphorylase: CE91St28_08980.
- ATP <=> dATP. ATP + Formate <=> dATP + CO2 + H2O (R11634, EC 1.1.98.6). Catalysed by ribonucleoside-triphosphate reductase (formate): nrdD.
- L-Methionine <=> L-Methionine S-oxide. L-Methionine + Thioredoxin disulfide + H2O <=> L-Methionine S-oxide + Thioredoxin (R02025, EC 1.8.4.14). Catalysed by L-methionine (R)-S-oxide reductase: CE91St28_01240.
- Cob(I)yrinate a,c diamide <=> Adenosyl cobyrinate a,c diamide. Cob(I)yrinate a,c diamide + ATP <=> Adenosyl cobyrinate a,c diamide + Triphosphate (R05220, EC 2.5.1.17). Catalysed by cob(I)alamin adenosyltransferase: btuR.
- Hypoxanthine <=> Adenine. Adenine + H2O <=> Hypoxanthine + Ammonia (R01244, EC 3.5.4.2). Catalysed by adenine deaminase: ade (CE91St28_17210).
- Hypoxanthine <=> Deoxyinosine. Deoxyinosine + Orthophosphate <=> Hypoxanthine + 2-Deoxy-D-ribose 1-phosphate (R02748, EC 2.4.2.1). Catalysed by purine-nucleoside phosphorylase: CE91St28_08980.
- IMP <=> Hypoxanthine. IMP + Diphosphate <=> Hypoxanthine + 5-Phospho-alpha-D-ribose 1-diphosphate (R01132, EC 2.4.2.8). Catalysed by hypoxanthine phosphoribosyltransferase: CE91St28_18360.
- Dimethylallyl diphosphate <=> tRNA containing 6-isopentenyladenosine. Dimethylallyl diphosphate + tRNA adenine <=> Diphosphate + tRNA containing 6-isopentenyladenosine (R01122, EC 2.5.1.75). Catalysed by tRNA dimethylallyltransferase: miaA (CE91St28_08910).
- 2-Oxobutanoate <=> Propanoyl-CoA. 2 Oxidized ferredoxin + 2-Oxobutanoate + CoA <=> 2 Reduced ferredoxin + Propanoyl-CoA + CO2 + 2 H+ (R01199, EC 1.2.7.1). Catalysed by pyruvate ferredoxin oxidoreductase alpha subunit: CE91St28_02020; pyruvate ferredoxin oxidoreductase beta subunit: CE91St28_02010; pyruvate ferredoxin oxidoreductase delta subunit: CE91St28_02030; pyruvate ferredoxin oxidoreductase gamma subunit: CE91St28_02040.

The pathway described above: Metabolic pathways - Pyramidobacter piscolens
KEGG pathway ppio01100
